KBase model GCF_000376545.2: Purine metabolism
Organism: Tritonibacter mobilis F1926
61 reactions and 59 genes.
The model file names no subsystems; reactions are grouped by the subsystem or pathway that their identifiers have in BiGG, VMH, KEGG or MetaCyc, so a group may be only a fragment of its pathway.

1. guanosine-3',5'-bis(diphosphate) 3'-diphosphohydrolase, EC 3.1.7.2
   H2O + Guanosine 3',5'-bis(diphosphate) → PPi + GDP  (cytosol)
   Genes: K529_RS12330

2. (S)-ureidoglycolate amidohydrolase (decarboxylating), EC 3.5.1.116, 3.5.3.19
   H2O + 2 H+ + Ureidoglycolate → CO2 + 2 NH3 + Glyoxalate  (cytosol)
   Genes: K529_RS17790

3. ATP:AMP phosphotransferase, EC 2.7.4.3
   ATP + AMP + H+ ⇌ 2 ADP  (cytosol)
   Genes: K529_RS01115 and K529_RS06130

4. AMP phosphoribohydrolase, EC 3.2.2.4
   H2O + AMP ⇌ ribose-5-phosphate + Adenine  (cytosol)
   Genes: K529_RS13745

5. Adenine aminohydrolase, EC 3.5.4.2
   H2O + H+ + Adenine → NH3 + HYXN  (cytosol)
   Genes: ade [K529_RS13740]

6. IMP:diphosphate phospho-D-ribosyltransferase, EC 2.4.2.8
   PRPP + HYXN → PPi + H+ + IMP  (cytosol)
   Genes: hpt [K529_RS06730]

7. IMP:L-aspartate ligase (GDP-forming), EC 6.3.4.4
   GTP + L-Aspartate + IMP → Phosphate + GDP + 2 H+ + Adenylosuccinate  (cytosol)
   Genes: K529_RS04225

8. N6-(1,2-dicarboxyethyl)AMP AMP-lyase (fumarate-forming), EC 4.3.2.2
   Adenylosuccinate ⇌ AMP + Fumarate  (cytosol)
   Genes: purB [K529_RS08320]

9. 1-(5'-Phosphoribosyl)-5-amino-4-(N-succinocarboxamide)-imidazole AMP-lyase, EC 4.3.2.2
   SAICAR ⇌ H+ + Fumarate + AICAR  (cytosol)
   Genes: purB [K529_RS08320]

10. 10-Formyltetrahydrofolate:5'-phosphoribosyl-5-amino-4-imidazolecarboxamide formyltransferase, EC 2.1.2.3
   10-Formyltetrahydrofolate + AICAR ⇌ Tetrahydrofolate + FAICAR  (cytosol)
   Genes: purH [K529_RS00525]

11. 10-Formyltetrahydrofolate:5'-phosphoribosylglycinamide formyltransferase, EC 2.1.2.2
   10-Formyltetrahydrofolate + GAR ⇌ H+ + Tetrahydrofolate + N-Formyl-GAR  (cytosol)
   Genes: purN [K529_RS06190]

12. 5'-Phosphoribosylformylglycinamide:L-glutamine amido-ligase (ADP-forming), EC 6.3.5.3
   H2O + ATP + L-Glutamine + N-Formyl-GAR → ADP + Phosphate + L-Glutamate + H+ + 5'-Phosphoribosylformylglycinamidine  (cytosol)
   Genes: purL [K529_RS07790] and purQ [K529_RS06250] and purS [K529_RS06245]

13. 2-(Formamido)-N1-(5-phosphoribosyl)acetamidine cyclo-ligase (ADP-forming), EC 6.3.3.1
   ATP + 5'-Phosphoribosylformylglycinamidine ⇌ ADP + Phosphate + H+ + AIR  (cytosol)
   Genes: purM [K529_RS06185]

14. IMP 1,2-hydrolase (decyclizing), EC 2.1.2.3, 3.5.4.10
   H2O + IMP ⇌ FAICAR  (cytosol)
   Genes: purH [K529_RS00525]

15. Inosine 5'-monophosphate phosphohydrolase, EC 3.1.3.5, 3.1.3.99
   H2O + IMP → Phosphate + Inosine  (cytosol)
   Genes: K529_RS05835

16. inosine:phosphate alpha-D-ribosyltransferase, EC 2.4.2.1, 2.4.2.15
   Phosphate + Inosine ⇌ HYXN + Ribose 1-phosphate  (cytosol)
   Genes: deoD [K529_RS20840]

17. hypoxanthine:NAD+ oxidoreductase, EC 1.17.1.4
   H2O + NAD + HYXN ⇌ NADH + H+ + XAN  (cytosol)
   Genes: (xdhB [K529_RS13235] and xdhB [K529_RS02255]) or (xdhA [K529_RS13230] and xdhA [K529_RS02260]) or (xdhA [K529_RS13230] and xdhA [K529_RS02260])

18. xanthine:NAD+ oxidoreductase, EC 1.1.1.204, 1.17.1.4
   H2O + NAD + XAN → NADH + H+ + Urate  (cytosol)
   Genes: xdhB [K529_RS13235] and xdhA [K529_RS13230] and xdhA [K529_RS02260] and xdhB [K529_RS02255]

19. Urate:oxygen oxidoreductase, EC 1.7.3.3
   H2O + O2 + Urate ⇌ H2O2 + 5-Hydroxyisourate  (cytosol)
   Genes: puuE [K529_RS17785]

20. Xanthosine ribohydrolase, EC 3.2.2.1, 3.2.2.8
   H2O + Xanthosine ⇌ D-Ribose + XAN  (cytosol)
   Genes: K529_RS18020 and K529_RS08720

21. Adenosine ribohydrolase, EC 3.2.2.1, 3.2.2.7, 3.2.2.8
   H2O + Adenosine ⇌ D-Ribose + Adenine  (cytosol)
   Genes: K529_RS18020 and K529_RS08720

22. Inosine ribohydrolase, EC 3.2.2.1, 3.2.2.2, 3.2.2.8
   H2O + Inosine ⇌ D-Ribose + HYXN  (cytosol)
   Genes: K529_RS18020 and K529_RS08720

23. Guanosine ribohydrolase, EC 3.2.2.1, 3.2.2.8
   H2O + Guanosine ⇌ D-Ribose + Guanine  (cytosol)
   Genes: K529_RS18020 and K529_RS08720

24. guanosine:phosphate alpha-D-ribosyltransferase, EC 2.4.2.1, 2.4.2.15
   Phosphate + Guanosine ⇌ Guanine + Ribose 1-phosphate  (cytosol)
   Genes: deoD [K529_RS20840]

25. GMP:diphosphate 5-phospho-alpha-D-ribosyltransferase, EC 2.4.2.22, 2.4.2.7, 2.4.2.8
   PRPP + Guanine → PPi + H+ + GMP  (cytosol)
   Genes: hpt [K529_RS06730] or gpt [K529_RS07650]

26. Guanosine 5'-monophosphate phosphohydrolase, EC 3.1.3.5
   H2O + GMP → Phosphate + Guanosine  (cytosol)
   Genes: K529_RS05835

27. ATP:GMP phosphotransferase, EC 2.7.4.8
   ATP + H+ + GMP ⇌ ADP + GDP  (cytosol)
   Genes: gmk [K529_RS07010] and phnN [K529_RS17120]

28. Deoxyguanosine:orthophosphate ribosyltransferase, EC 2.4.2.1, 2.4.2.4
   Phosphate + Deoxyguanosine ⇌ Guanine + deoxyribose-1-phosphate  (cytosol)
   Genes: deoD [K529_RS20840]

29. Guanine aminohydrolase, EC 3.5.4.3
   H2O + H+ + Guanine → NH3 + XAN  (cytosol)
   Genes: K529_RS04570 and guaD [K529_RS17765] and guaD [K529_RS04575]

30. XMP:pyrophosphate phosphoribosyltransferase, EC 2.4.2.22, 2.4.2.8
   PRPP + XAN → PPi + H+ + XMP  (cytosol)
   Genes: hpt [K529_RS06730] or gpt [K529_RS07650]

31. Xanthosine-5'-phosphate:L-glutamine amido-ligase (AMP-forming), EC 6.3.5.2
   H2O + ATP + L-Glutamine + XMP → PPi + AMP + L-Glutamate + 3 H+ + GMP  (cytosol)
   Genes: guaA [K529_RS06695]

32. Xanthosine 5'-phosphate phosphohydrolase, EC 3.1.3.5
   H2O + XMP → Phosphate + Xanthosine  (cytosol)
   Genes: K529_RS05835

33. Xanthosine:orthophosphate ribosyltransferase, EC 2.4.2.-, 2.4.2.1
   Phosphate + Xanthosine ⇌ XAN + Ribose 1-phosphate  (cytosol)
   Genes: deoD [K529_RS20840]

34. Adenosine:phosphate alpha-D-ribosyltransferase, EC 2.4.2.1
   Phosphate + Adenosine ⇌ Adenine + Ribose 1-phosphate  (cytosol)
   Genes: deoD [K529_RS20840]

35. AMP:diphosphate phospho-D-ribosyltransferase, EC 2.4.2.7, 2.4.2.8
   PRPP + Adenine → PPi + AMP + H+  (cytosol)
   Genes: K529_RS11070

36. Deoxyadenosine:orthophosphate ribosyltransferase, EC 2.4.2.1
   Phosphate + Deoxyadenosine ⇌ Adenine + deoxyribose-1-phosphate  (cytosol)
   Genes: deoD [K529_RS20840]

37. Deoxyinosine:orthophosphate ribosyltransferase, EC 2.4.2.1, 2.4.2.4
   Phosphate + Deoxyinosine ⇌ HYXN + deoxyribose-1-phosphate  (cytosol)
   Genes: deoD [K529_RS20840]

38. IMP:NAD+ oxidoreductase, EC 1.1.1.205
   H2O + NAD + IMP ⇌ NADH + H+ + XMP  (cytosol)
   Genes: guaB [K529_RS07250] and K529_RS21200

39. 1-(5-Phospho-D-ribosyl)-5-amino-4-imidazolecarboxylate carboxy-lyase, EC 4.1.1.21
   H+ + 5'-Phosphoribosyl-4-carboxy-5-aminoimidazole → CO2 + AIR  (cytosol)
   Genes: (K529_RS10360 and purE [K529_RS10355]) or K529_RS10360 or purE [K529_RS10355]

40. 2'-Deoxyguanosine 5'-monophosphate phosphohydrolase, EC 3.1.3.5
   H2O + dGMP → Phosphate + Deoxyguanosine  (cytosol)
   Genes: K529_RS05835

41. rxn04457
   5-Hydroxy-2-oxo-4-ureido-2,5-dihydro-1H-imidazole-5-carboxylate → CO2 + (R)-Allantoin  (cytosol)

42. 5-phosphoribosylamine:diphosphate phospho-alpha-D-ribosyltransferase (glutamate-amidating), EC 2.4.2.14
   H2O + L-Glutamine + PRPP → PPi + L-Glutamate + H+ + 5-Phosphoribosylamine  (cytosol)
   Genes: purF [K529_RS05235]

43. 5-Phospho-D-ribosylamine:glycine ligase (ADP-forming), EC 6.3.4.13
   ATP + Glycine + 5-Phosphoribosylamine → ADP + Phosphate + H+ + GAR  (cytosol)
   Genes: purD [K529_RS04345]

44. ATP:GDP phosphotransferase, EC 2.7.4.6
   ATP + GDP ⇌ ADP + GTP  (cytosol)
   Genes: ndk [K529_RS08610]

45. Adenosine 5'-monophosphate phosphohydrolase, EC 3.1.3.5
   H2O + AMP → Phosphate + Adenosine  (cytosol)
   Genes: K529_RS05835

46. ATP:(d)GMP phosphotransferase, EC 2.7.4.12, 2.7.4.8
   ATP + H+ + dGMP ⇌ ADP + dGDP  (cytosol)
   Genes: gmk [K529_RS07010] and phnN [K529_RS17120]

47. ATP:dGDP phosphotransferase, EC 2.7.4.6
   ATP + dGDP ⇌ ADP + dGTP  (cytosol)
   Genes: ndk [K529_RS08610]

48. 1-(5-Phosphoribosyl)-5-amino-4-carboxyimidazole:L-aspartate ligase (ADP-forming), EC 6.3.2.6
   ATP + L-Aspartate + 5'-Phosphoribosyl-4-carboxy-5-aminoimidazole → ADP + Phosphate + H+ + SAICAR  (cytosol)
   Genes: purC [K529_RS06240]

49. ATP:IDP phosphotransferase, EC 2.7.4.6
   ATP + IDP ⇌ ADP + ITP  (cytosol)
   Genes: ndk [K529_RS08610]

50. 2'-Deoxyadenosine 5'-diphosphate:oxidized-thioredoxin 2'-oxidoreductase, EC 1.17.4.1
   ADP + trdrd → H2O + dADP + trdox  (cytosol)
   Genes: nrdE [K529_RS10960] and nrdF [K529_RS10965] and nrdI [K529_RS10955]

51. ATP:dAMP phosphotransferase, EC 2.7.4.11, 2.7.4.3
   ATP + H+ + dAMP ⇌ ADP + dADP  (cytosol)
   Genes: K529_RS01115 and K529_RS06130

52. ATP:dADP phosphotransferase, EC 2.7.4.6
   ATP + dADP ⇌ ADP + dATP  (cytosol)
   Genes: ndk [K529_RS08610]

53. ATP:GTP 3'-diphosphotransferase, EC 2.7.6.5
   ATP + GTP ⇌ AMP + 2 H+ + Guanosine 5'-triphosphate,3'-diphosphate  (cytosol)
   Genes: K529_RS12330

54. ATP diphosphate-lyase (cyclizing; 3',5'-cyclic-AMP-forming), EC 4.6.1.1
   ATP → PPi + H+ + cAMP  (cytosol)
   Genes: (K529_RS12860 and K529_RS22230 and K529_RS00590 and K529_RS12830 and K529_RS10865 and K529_RS12035 and K529_RS11835 and K529_RS10310 and K529_RS12600) or (K529_RS12860 and K529_RS12600 and K529_RS22230 and K529_RS00590 and K529_RS12035 and K529_RS10865 and K529_RS11835 and K529_RS10310 and K529_RS12830)

55. Urea amidohydrolase, EC 3.5.1.5
   H2O + 2 H+ + Urea → CO2 + 2 NH3  (cytosol)
   Genes: (K529_RS01695 and K529_RS01705 and ureC [K529_RS01690]) or (K529_RS01710 and ureE [K529_RS01680] and ureG [K529_RS01670] and K529_RS01675)

56. 2',3'-Cyclic AMP 3'-nucleotidohydrolase, EC 3.1.4.16
   H2O + 2',3'-Cyclic AMP → H+ + 3'-AMP  (cytosol)
   Genes: K529_RS18265 and K529_RS08205

57. 2',3'-Cyclic GMP 3'-nucleotidohydrolase, EC 3.1.4.16
   H2O + 2',3'-Cyclic GMP → H+ + Gp  (cytosol)
   Genes: K529_RS18265 and K529_RS08205

58. 2'-Deoxyadenosine 5'-monophosphate phosphohydrolase, EC 3.1.3.5
   H2O + dAMP → Phosphate + Deoxyadenosine  (cytosol)
   Genes: K529_RS05835

59. 2'-Deoxyguanosine 5'-diphosphate:oxidized-thioredoxin 2'-oxidoreductase, EC 1.17.4.1
   GDP + trdrd → H2O + dGDP + trdox  (cytosol)
   Genes: nrdE [K529_RS10960] and nrdF [K529_RS10965] and nrdI [K529_RS10955]

60. ATP:sulfate adenylyltransferase, EC 2.7.7.4
   ATP + Sulfate → PPi + APS  (cytosol)

61. ATP:adenylylsulfate 3'-phosphotransferase, EC 2.7.1.25
   ATP + APS ⇌ ADP + 3-phosphoadenylylsulfate + H+  (cytosol)
   Genes: K529_RS10315